Nicotinate and nicotinamide metabolism in an organism or community that the file does not name
Subsystem of GCF_964065435.1_Pediococcus_parvulus_CIRM-BIA2501_protein_gapfilled_noO2_appliedMedium (Shinzen31/models_gapfilled), a genome-scale metabolic model of an organism or community that the file does not name. It holds 9 reactions and 8 genes.
The model file names no subsystems; reactions are grouped by the subsystem or pathway that their identifiers have in BiGG, VMH, KEGG or MetaCyc, so a group may be only a fragment of its pathway.

reaction | equation | compartment | EC | gene rule | PMID
rxn00077_c0: ATP:NAD+ 2'-phosphotransferase | ATP + NAD -> NADP + ADP + H+ | cytosol | 2.7.1.23 | WP_057784619.1 | -
rxn00105_c0: ATP:nicotinamide-nucleotide adenylyltransferase | Nicotinamide ribonucleotide + ATP -> NAD + PPi | cytosol | 2.7.7.1, 2.7.7.18 | WP_057783116.1 | -
rxn00938_c0: Nicotinamide amidohydrolase | Nicotinamide + H2O -> Niacin + NH3 | cytosol | 3.5.1.19, 3.5.1.4 | WP_260267686.1 | -
rxn01265_c0: Nicotinate D-ribonucleotide:diphosphate phosphoribosyltransferase | Nicotinate ribonucleotide + PPi <-> PRPP + Niacin | cytosol | 2.4.2.11 | WP_057784634.1 | -
rxn08981_c0: nicotinic acid mononucleotide pyrophosphorylase | H2O + ATP + PRPP + Niacin -> ADP + Phosphate + PPi + H+ + Nicotinate ribonucleotide | cytosol | 2.4.2.11, 6.3.4.21 | WP_057784634.1 | -
rxn02400_c0: Nicotinate D-ribonucleotide phosphohydrolase | H2O + Nicotinate ribonucleotide -> Nicotinate D-ribonucleoside + Phosphate | cytosol | 3.1.3.5 | WP_057784555.1 | -
rxn02155_c0: ATP:nicotinamide-nucleotide adenylyltransferase | ATP + Nicotinate ribonucleotide <-> PPi + Deamido-NAD | cytosol | 2.7.7.1, 2.7.7.18 | WP_057783116.1 | -
rxn00138_c0: deamido-NAD+:ammonia ligase (AMP-forming) | NH3 + Deamido-NAD + ATP -> NAD + PPi + AMP + 2 H+ | cytosol | 6.3.1.5, 6.3.5.1 | WP_367365023.1 | -
rxn01669_c0: Nicotinamide-D-ribonucleotide amidohydrolase | H2O + Nicotinamide ribonucleotide <-> NH3 + Nicotinate ribonucleotide | cytosol | 3.5.1.42 | WP_260267354.1 or WP_068808050.1 | -

Genes: WP_367365023.1, WP_057784619.1, WP_057783116.1, WP_260267686.1, WP_057784634.1, WP_057784555.1, WP_260267354.1, WP_068808050.1